Fatty acid biosynthesis in Rickettsia rickettsii str. Hlp#2
Subsystem of Path2Models BMID000000141753, a genome-scale metabolic model of Rickettsia rickettsii str. Hlp#2. It holds 42 reactions and 7 genes.
The model assigns no subsystems; reactions are grouped by the KEGG pathway of their KEGG reaction, so a group may be only a fragment of its pathway. Arrows are two-way because the pipeline did not curate directions.

1. R07765, EC 1.3.1.93
   H(+) + NADH(2-) + (2E)-Octadecenoyl-[acp] <=> Octadecanoyl-[acyl-carrier protein] + NAD(+)  (intracellular)
   Genes: RPK_03685

2. Acyl-[acyl-carrier-protein],hydrogen-donor:oxygen oxidoreductase, EC 1.14.19.2
   Oleoyl-[acyl-carrier protein] + 2 H2O + an oxidized electron acceptor <=> Octadecanoyl-[acyl-carrier protein] + AH2 + dioxygen  (intracellular)
   Genes: RPK_00350

3. Hexadecanoyl-[acyl-carrier protein]:malonyl-CoA C-acyltransferase(decarboxylating, oxoacyl- and enoyl-reducing), EC 1.3.1.9, 2.3.1.86
   H(+) + NADH(2-) + trans-Hexadec-2-enoyl-[acp] <=> NAD(+) + palmitoyl-[acyl-carrier protein]  (intracellular)
   Genes: RPK_03685

4. R07762, EC 2.3.1.179, 2.3.1.199, 2.3.1.41
   CO(2) + 3-Oxostearoyl-[acp] + holo-[acyl-carrier protein] <=> carboxyacetyl-[acyl-carrier protein] + palmitoyl-[acyl-carrier protein]  (intracellular)
   Genes: RPK_06480

5. Hexadecanoyl-[acyl-carrier protein:malonyl-CoA C-acyltransferase(decarboxylating, oxoacyl- and enoyl-reducing and thioester-hydrolysing), EC 1.3.1.10, 2.3.1.85
   H(+) + trans-Hexadec-2-enoyl-[acp] + NADPH <=> NADP(+) + palmitoyl-[acyl-carrier protein]  (intracellular)
   Genes: RPK_03685

6. R07763, EC 1.1.1.100
   H(+) + 3-Oxostearoyl-[acp] + NADPH <=> 3-Hydroxyoctadecanoyl-[acp] + NADP(+)  (intracellular)
   Genes: RPK_06470

7. R07764, EC 4.2.1.134
   H2O + (2E)-Octadecenoyl-[acp] <=> 3-Hydroxyoctadecanoyl-[acp]  (intracellular)
   Genes: RPK_00040

8. (3R)-3-Hydroxypalmitoyl-[acyl-carrier-protein]:NADP+ oxidoreductase, EC 1.1.1.100, 2.3.1.85, 2.3.1.86
   H(+) + 3-oxopalmitoyl-[acyl-carrier protein] + NADPH <=> (3R)-3-Hydroxypalmitoyl-[acyl-carrier protein] + NADP(+)  (intracellular)
   Genes: RPK_06470

9. (3R)-3-Hydroxypalmitoyl-[acyl-carrier-protein] hydro-lyase, EC 2.3.1.85, 2.3.1.86, 4.2.1.59, 4.2.1.61
   H2O + trans-Hexadec-2-enoyl-[acp] <=> (3R)-3-Hydroxypalmitoyl-[acyl-carrier protein]  (intracellular)
   Genes: RPK_00040

10. (3R)-3-Hydroxytetradecanoyl-[acyl-carrier-protein]:NADP+ oxidoreductase, EC 1.1.1.100, 2.3.1.85, 2.3.1.86
   H(+) + 3-Oxotetradecanoyl-[acp] + NADPH <=> (3R)-3-Hydroxytetradecanoyl-[acyl-carrier protein] + NADP(+)  (intracellular)
   Genes: RPK_06470

11. (3R)-3-Hydroxypalmitoyl-[acyl-carrier-protein] hydro-lyase, EC 2.3.1.85, 2.3.1.86, 4.2.1.59, 4.2.1.61
   H2O + trans-Tetradec-2-enoyl-[acp] <=> (3R)-3-Hydroxytetradecanoyl-[acyl-carrier protein]  (intracellular)
   Genes: RPK_00040

12. (3R)-3-Hydroxydodecanoyl-[acyl-carrier-protein]:NADP+ oxidoreductase, EC 1.1.1.100, 2.3.1.85, 2.3.1.86
   H(+) + 3-Oxododecanoyl-[acp] + NADPH <=> (R)-3-Hydroxydodecanoyl-[acp] + NADP(+)  (intracellular)
   Genes: RPK_06470

13. (3R)-3-Hydroxybutanoyl-[acyl-carrier-protein] hydro-lyase, EC 2.3.1.85, 2.3.1.86, 4.2.1.58, 4.2.1.59, 4.2.1.60, 4.2.1.61
   H2O + trans-Dodec-2-enoyl-[acp] <=> (R)-3-Hydroxydodecanoyl-[acp]  (intracellular)
   Genes: RPK_00040

14. (3R)-3-Hydroxydecanoyl-[acyl-carrier-protein]:NADP+ oxidoreductase, EC 1.1.1.100, 2.3.1.85, 2.3.1.86
   H(+) + 3-Oxodecanoyl-[acp] + NADPH <=> (3R)-3-Hydroxydecanoyl-[acyl-carrier protein] + NADP(+)  (intracellular)
   Genes: RPK_06470

15. (3R)-3-Hydroxybutanoyl-[acyl-carrier-protein] hydro-lyase, EC 2.3.1.85, 2.3.1.86, 4.2.1.58, 4.2.1.59, 4.2.1.60, 4.2.1.61
   H2O + trans-Dec-2-enoyl-[acp] <=> (3R)-3-Hydroxydecanoyl-[acyl-carrier protein]  (intracellular)
   Genes: RPK_00040

16. (3R)-3-Hydroxyoctanoyl-[acyl-carrier-protein]:NADP+ oxidoreductase, EC 1.1.1.100, 2.3.1.85, 2.3.1.86
   H(+) + 3-Oxooctanoyl-[acp] + NADPH <=> (3R)-3-Hydroxyoctanoyl-[acyl-carrier protein] + NADP(+)  (intracellular)
   Genes: RPK_06470

17. (3R)-3-Hydroxybutanoyl-[acyl-carrier-protein] hydro-lyase, EC 2.3.1.85, 2.3.1.86, 4.2.1.58, 4.2.1.59, 4.2.1.61
   H2O + trans-Oct-2-enoyl-[acp] <=> (3R)-3-Hydroxyoctanoyl-[acyl-carrier protein]  (intracellular)
   Genes: RPK_00040

18. (3R)-3-Hydroxyhexanoyl-[acyl-carrier-protein]:NADP+ oxidoreductase, EC 1.1.1.100, 2.3.1.85, 2.3.1.86
   H(+) + 3-Oxohexanoyl-[acp] + NADPH <=> (R)-3-Hydroxyhexanoyl-[acp] + NADP(+)  (intracellular)
   Genes: RPK_06470

19. (3R)-3-Hydroxybutanoyl-[acyl-carrier-protein] hydro-lyase, EC 2.3.1.85, 2.3.1.86, 4.2.1.58, 4.2.1.59
   H2O + trans-Hex-2-enoyl-[acp] <=> (R)-3-Hydroxyhexanoyl-[acp]  (intracellular)
   Genes: RPK_00040

20. (3R)-3-Hydroxybutanoyl-[acyl-carrier protein]:NADP+ oxidoreductase, EC 1.1.1.100, 2.3.1.85, 2.3.1.86
   H(+) + acetoacetyl-[acyl-carrier protein] + NADPH <=> NADP(+) + (3R)-3-Hydroxybutanoyl-[acyl-carrier protein]  (intracellular)
   Genes: RPK_06470

21. (3R)-3-Hydroxybutanoyl-[acyl-carrier-protein] hydro-lyase, EC 4.2.1.58, 4.2.1.59
   H2O + But-2-enoyl-[acyl-carrier protein] <=> (3R)-3-Hydroxybutanoyl-[acyl-carrier protein]  (intracellular)
   Genes: RPK_00040

22. Tetradecanoyl-[acyl-carrier protein]:malonyl-CoA C-acyltransferase(decarboxylating, oxoacyl- and enoyl-reducing and thioester-hydrolysing), EC 1.3.1.10, 2.3.1.85
   H(+) + trans-Tetradec-2-enoyl-[acp] + NADPH <=> NADP(+) + myristoyl-[acyl-carrier protein]  (intracellular)
   Genes: RPK_03685

23. Tetradecanoyl-[acyl-carrier protein]:malonyl-[acyl-carrier-protein] C-acyltransferase (decarboxylating), EC 2.3.1.179, 2.3.1.180, 2.3.1.41, 2.3.1.85, 2.3.1.86
   CO(2) + 3-oxopalmitoyl-[acyl-carrier protein] + holo-[acyl-carrier protein] <=> carboxyacetyl-[acyl-carrier protein] + myristoyl-[acyl-carrier protein]  (intracellular)
   Genes: RPK_06480

24. Acyl-[acyl-carrier-protein]:malonyl-[acyl-carrier-protein] C-acyltransferase (decarboxylating), EC 2.3.1.179, 2.3.1.180, 2.3.1.41, 2.3.1.85, 2.3.1.86
   acetyl-[acyl-carrier protein] + carboxyacetyl-[acyl-carrier protein] <=> acetoacetyl-[acyl-carrier protein] + CO(2) + holo-[acyl-carrier protein]  (intracellular)
   Genes: RPK_06540 or RPK_06480

25. acetyl-CoA:[acyl-carrier-protein] S-acetyltransferase, EC 2.3.1.179, 2.3.1.180, 2.3.1.38, 2.3.1.41, 2.3.1.85, 2.3.1.86
   CoA + acetyl-[acyl-carrier protein] <=> acetyl-CoA(4-) + holo-[acyl-carrier protein]  (intracellular)
   Genes: RPK_06540

26. dodecanoyl-[acyl-carrier-protein]:malonyl-[acyl-carrier-protein] C-acyltransferase (decarboxylating), EC 2.3.1.179, 2.3.1.180, 2.3.1.41, 2.3.1.85, 2.3.1.86
   CO(2) + 3-Oxotetradecanoyl-[acp] + holo-[acyl-carrier protein] <=> carboxyacetyl-[acyl-carrier protein] + a dodecanoyl-[acp]  (intracellular)
   Genes: RPK_06480

27. Dodecanoyl-[acyl-carrier protein]:malonyl-CoA C-acyltransferase(decarboxylating, oxoacyl- and enoyl-reducing), EC 1.3.1.9, 2.3.1.86
   H(+) + NADH(2-) + trans-Dodec-2-enoyl-[acp] <=> a dodecanoyl-[acp] + NAD(+)  (intracellular)
   Genes: RPK_03685

28. Dodecanoyl-[acyl-carrier protein]: malonyl-CoA C-acyltransferase(decarboxylating, oxoacyl- and enoyl-reducing and thioester-hydrolysing), EC 1.3.1.10, 2.3.1.85
   H(+) + trans-Dodec-2-enoyl-[acp] + NADPH <=> NADP(+) + a dodecanoyl-[acp]  (intracellular)
   Genes: RPK_03685

29. Decanoyl-[acyl-carrier protein]:malonyl-CoA C-acyltransferase(decarboxylating, oxoacyl- and enoyl-reducing and thioester-hydrolysing), EC 1.3.1.10, 2.3.1.85
   H(+) + trans-Dec-2-enoyl-[acp] + NADPH <=> decanoyl-[acyl-carrier protein] + NADP(+)  (intracellular)
   Genes: RPK_03685

30. Decanoyl-[acyl-carrier protein]:malonyl-[acyl-carrier-protein] C-acyltransferase (decarboxylating), EC 2.3.1.179, 2.3.1.180, 2.3.1.41, 2.3.1.85, 2.3.1.86
   CO(2) + 3-Oxododecanoyl-[acp] + holo-[acyl-carrier protein] <=> decanoyl-[acyl-carrier protein] + carboxyacetyl-[acyl-carrier protein]  (intracellular)
   Genes: RPK_06480

31. Decanoyl-[acyl-carrier protein]:malonyl-CoA C-acyltransferase(decarboxylating, oxoacyl- and enoyl-reducing), EC 1.3.1.9, 2.3.1.86
   H(+) + NADH(2-) + trans-Dec-2-enoyl-[acp] <=> decanoyl-[acyl-carrier protein] + NAD(+)  (intracellular)
   Genes: RPK_03685

32. Tetradecanoyl-[acyl-carrier protein]:malonyl-CoA C-acyltransferase(decarboxylating, oxoacyl- and enoyl-reducing), EC 1.3.1.9, 2.3.1.86
   H(+) + NADH(2-) + trans-Tetradec-2-enoyl-[acp] <=> myristoyl-[acyl-carrier protein] + NAD(+)  (intracellular)
   Genes: RPK_03685

33. Octanoyl-[acyl-carrier protein]:malonyl-CoA C-acyltransferase(decarboxylating, oxoacyl- and enoyl-reducing), EC 1.3.1.9, 2.3.1.86
   H(+) + NADH(2-) + trans-Oct-2-enoyl-[acp] <=> NAD(+) + octanoyl-[acyl-carrier protein]  (intracellular)
   Genes: RPK_03685

34. Hexanoyl-[acyl-carrier protein]:malonyl-CoA C-acyltransferase(decarboxylating, oxoacyl- and enoyl-reducing), EC 1.3.1.9, 2.3.1.86
   H(+) + NADH(2-) + trans-Hex-2-enoyl-[acp] <=> Hexanoyl-[acp] + NAD(+)  (intracellular)
   Genes: RPK_03685

35. hexanoyl-[acyl-carrier protein]:malonyl-[acyl-carrier-protein] C-acyltransferase (decarboxylating), EC 2.3.1.179, 2.3.1.180, 2.3.1.41, 2.3.1.85, 2.3.1.86
   CO(2) + 3-Oxooctanoyl-[acp] + holo-[acyl-carrier protein] <=> carboxyacetyl-[acyl-carrier protein] + Hexanoyl-[acp]  (intracellular)
   Genes: RPK_06480

36. Hexanoyl-[acyl-carrier protein]:oxoacyl- and enoyl-reducing and thioester-hydrolysing), EC 1.3.1.10, 2.3.1.85
   H(+) + trans-Hex-2-enoyl-[acp] + NADPH <=> Hexanoyl-[acp] + NADP(+)  (intracellular)
   Genes: RPK_03685

37. Octanoyl-[acyl-carrier protein]:malonyl-CoA C-acyltransferase(decarboxylating, oxoacyl- and enoyl-reducing and thioester-hydrolysing), EC 1.3.1.10, 2.3.1.85
   H(+) + trans-Oct-2-enoyl-[acp] + NADPH <=> NADP(+) + octanoyl-[acyl-carrier protein]  (intracellular)
   Genes: RPK_03685

38. Butyryl-[acyl-carrier protein]:malonyl-CoA C-acyltransferase(decarboxylating, oxoacyl- and enoyl-reducing and thioester-hydrolysing), EC 1.3.1.10
   H(+) + But-2-enoyl-[acyl-carrier protein] + NADPH <=> Butyryl-[acp] + NADP(+)  (intracellular)
   Genes: RPK_03685

39. butyryl-[acyl-carrier protein]:malonyl-[acyl-carrier-protein] C-acyltransferase (decarboxylating), EC 2.3.1.179, 2.3.1.180, 2.3.1.41, 2.3.1.85, 2.3.1.86
   CO(2) + 3-Oxohexanoyl-[acp] + holo-[acyl-carrier protein] <=> carboxyacetyl-[acyl-carrier protein] + Butyryl-[acp]  (intracellular)
   Genes: RPK_06480

40. Butyryl-[acyl-carrier protein]:malonyl-CoA C-acyltransferase(decarboxylating, oxoacyl- and enoyl-reducing), EC 1.3.1.9, 2.3.1.86
   H(+) + NADH(2-) + But-2-enoyl-[acyl-carrier protein] <=> Butyryl-[acp] + NAD(+)  (intracellular)
   Genes: RPK_03685

41. Octanoyl-[acyl-carrier protein]:malonyl-[acyl-carrier-protein] C-acyltransferase (decarboxylating), EC 2.3.1.179, 2.3.1.180, 2.3.1.41, 2.3.1.85, 2.3.1.86
   CO(2) + 3-Oxodecanoyl-[acp] + holo-[acyl-carrier protein] <=> carboxyacetyl-[acyl-carrier protein] + octanoyl-[acyl-carrier protein]  (intracellular)
   Genes: RPK_06480

42. Malonyl-CoA:[acyl-carrier-protein] S-malonyltransferase, EC 2.3.1.0, 2.3.1.39, 2.3.1.85, 2.3.1.86
   CoA + carboxyacetyl-[acyl-carrier protein] <=> malonyl-CoA(5-) + holo-[acyl-carrier protein]  (intracellular)
   Genes: RPK_06170